Vitamin B6 metabolism in Blautia nov ERR2230075
Subsystem of AGORA2 Blautia nov ERR2230075, a genome-scale metabolic model of Blautia nov ERR2230075, version 2.01. It holds 7 reactions and 6 genes.

- D-Erythrose 4-phosphate + H2O + NAD+ <-> 4-Phospho-D-erythronate + 2 H+ + NADH in the cytosol. Erythrose 4-phosphate dehydrogenase (EC 1.2.1.72), encoded by ERR2230075.contigs.RAST.CDS.3238. MetaNetX MNXR1822.
- Glyceraldehyde 3-phosphate + L-glutamine + D-ribulose 5-phosphate(2-) -> L-glutamate + 3 H2O + H+ + phosphate + Pyridoxal 5-phosphate in the cytosol. Pyridoxine biosynthesis glutamine amidotransferase (EC 2.4.2.-), encoded by ERR2230075.contigs.RAST.CDS.4373 or ERR2230075.contigs.RAST.CDS.4372. MetaNetX MNXR79873.
- L-glutamate + 2-Oxo-3-hydroxy-4-phosphobutanoate <-> 2-Oxoglutarate + O-Phospho-4-hydroxy-L-threonine in the cytosol. O-Phospho-4-hydroxy-L-threonine:2-oxoglutarate aminotransferase (EC 2.6.1.52), encoded by ERR2230075.contigs.RAST.CDS.333. MetaNetX MNXR32039.
- H2O + O-Phospho-4-hydroxy-L-threonine -> 4-Hydroxy-L-threonine + phosphate in the cytosol. 4-Hydroxy-L-threonine synthase (EC 4.2.3.1), encoded by ERR2230075.contigs.RAST.CDS.1844. MetaNetX MNXR239.
- ATP + Pyridoxamine -> ADP + H+ + Pyridoxamine 5-phosphate in the cytosol. Pyridoxamine Kinase (EC 2.7.1.35), encoded by ERR2230075.contigs.RAST.CDS.3126. Rhea 25107; KEGG R02493; MetaNetX MNXR103357.
- ATP + Pyridoxal -> ADP + H+ + Pyridoxal 5-phosphate in the cytosol. Pyridoxal Kinase (EC 2.7.1.35), encoded by ERR2230075.contigs.RAST.CDS.3126. Rhea 10227; KEGG R00174; MetaNetX MNXR103361.
- ATP + Pyridoxine -> ADP + H+ + Pyridoxine 5-phosphate in the cytosol. Pyridoxine Kinase (EC 2.7.1.35), encoded by ERR2230075.contigs.RAST.CDS.3126. Rhea 25111; KEGG R01909; MetaNetX MNXR103362.